946_or_mb1_mdr_rdr_dp_mb2_lib_bz_fix (JorgeAEP/JorgeEspejel_MasterThesis): Carbohydrate Metabolism
Organism: an organism or community that the file does not name
6 reactions and 5 genes.
The model file names no subsystems; reactions are grouped by the subsystem or pathway that their identifiers have in BiGG, VMH, KEGG or MetaCyc, so a group may be only a fragment of its pathway.

reaction | equation | compartment | EC | gene rule | PMID
Acetate CoA ligase AMP-forming | Acetate + ATP → Acetyl adenylate + Diphosphate | cytosol | - | DJGOON_01530 | -
Acetyl adenylate CoA ligase AMP-forming | Coenzyme A + Acetyl adenylate ⇌ Acetyl-CoA + AMP | cytosol | - | DJGOON_01530 | -
Catechol oxygen 2 3-oxidoreductasedecyclizing | Catechol + O2 → 2-Hydroxymuconate semialdehyde | cytosol | - | DJGOON_03942 | -
Gluconokinase | ATP + D-Gluconate → 6-Phospho-D-gluconate + ADP + H+ | cytosol | - | DJGOON_00814 | -
Aldose 1-epimerase | Alpha D-glucose ⇌ D-Glucose | cytosol | 5.1.3.3 | DJGOON_02739 | -
Hexokinase (D-fructose:ATP) | ATP + D-Fructose → ADP + D-Fructose 6-phosphate + H+ | cytosol | - | DJGOON_02816 | -